Pathway: Metabolic pathways - Rhizobium tropici (part 7 of 10)
KEGG pathway rtr01100
Organism: Rhizobium tropici (Prokaryotes > Bacteria > Alphaproteobacteria > Rhizobium)
Derived from the reference map by orthology, which does not show that the pathway is active here.

Further reactions
Malonyl-[acyl-carrier protein] + Hexadecanoyl-[acp] <=> 3-Oxostearoyl-[acp]. Hexadecanoyl-[acp] + Malonyl-[acyl-carrier protein] <=> 3-Oxostearoyl-[acp] + Acyl-carrier protein + CO2 (R07762, EC 2.3.1.179, 2.3.1.41). Catalysed by 3-oxoacyl-[acyl-carrier-protein] synthase I: RTCIAT899_CH00535; 3-oxoacyl-[acyl-carrier-protein] synthase II: fabF, RTCIAT899_CH09030, RTCIAT899_CH10530, RTCIAT899_CH10535, RTCIAT899_PC00895.
3-Oxostearoyl-[acp] <=> (3R)-3-Hydroxyoctadecanoyl-[acyl-carrier protein]. 3-Oxostearoyl-[acp] + NADPH + H+ <=> (3R)-3-Hydroxyoctadecanoyl-[acyl-carrier protein] + NADP+ (R07763, EC 1.1.1.100). Catalysed by 3-oxoacyl-[acyl-carrier protein] reductase: RTCIAT899_CH05545, fabG, RTCIAT899_CH06770, RTCIAT899_CH11170, RTCIAT899_CH14310, RTCIAT899_CH16670, RTCIAT899_CH18595, RTCIAT899_PA00060, RTCIAT899_PA00300, RTCIAT899_PC04140, RTCIAT899_PC06205, RTCIAT899_PC08800, RTCIAT899_PC08805.
(3R)-3-Hydroxyoctadecanoyl-[acyl-carrier protein] <=> (2E)-Octadecenoyl-[acp]. (3R)-3-Hydroxyoctadecanoyl-[acyl-carrier protein] <=> (2E)-Octadecenoyl-[acp] + H2O (R07764, EC 2.3.1.-, 4.2.1.-). Catalysed by 3-hydroxyacyl-[acyl-carrier-protein] dehydratase: fabZ, RTCIAT899_CH10540.
(2E)-Octadecenoyl-[acp] <=> Octadecanoyl-[acyl-carrier protein]. (2E)-Octadecenoyl-[acp] + NADH + H+ <=> Octadecanoyl-[acyl-carrier protein] + NAD+ (R07765, EC 1.3.1.9). Catalysed by enoyl-[acyl-carrier protein] reductase I: RTCIAT899_CH00540, RTCIAT899_CH04495.
Retinol <=> Retinal. Retinol + NAD+ <=> Retinal + NADH + H+ (R02124, EC 1.1.1.1). Catalysed by alcohol dehydrogenase: RTCIAT899_CH05160, RTCIAT899_PB00810; S-(hydroxymethyl)glutathione dehydrogenase / alcohol dehydrogenase: RTCIAT899_CH09520, RTCIAT899_PC05295; alcohol dehydrogenase, propanol-preferring: RTCIAT899_CH05160, RTCIAT899_PC08675.
CoA <=> Acyl-carrier protein. CoA + Apo-[acyl-carrier protein] <=> Adenosine 3',5'-bisphosphate + Acyl-carrier protein (R01625, EC 2.7.8.7, 2.7.8.-). Catalysed by holo-[acyl-carrier protein] synthase: acpS (RTCIAT899_CH05810); 4'-phosphopantetheinyl transferase: RTCIAT899_PC01715, RTCIAT899_PC05665.
Pantetheine 4'-phosphate <=> Dephospho-CoA. Dephospho-CoA + H2O <=> Pantetheine 4'-phosphate + AMP (R03036, EC 3.6.1.9). Catalysed by nucleoside triphosphate diphosphatase: RTCIAT899_CH08700.
Acetoacetyl-CoA <=> Acetoacetate. Succinyl-CoA + Acetoacetate <=> Succinate + Acetoacetyl-CoA (R00410, EC 2.8.3.5). Catalysed by 3-oxoacid CoA-transferase subunit A: RTCIAT899_PB01920; 3-oxoacid CoA-transferase subunit B: RTCIAT899_PB01925.
Acetoacetyl-CoA <=> Acetoacetate. ATP + Acetoacetate + CoA <=> AMP + Diphosphate + Acetoacetyl-CoA (R01357, EC 6.2.1.16). Catalysed by acetoacetyl-CoA synthetase: RTCIAT899_CH03590, RTCIAT899_PC02955.
Acetoacetyl-CoA <=> (S)-3-Hydroxybutanoyl-CoA. (S)-3-Hydroxybutanoyl-CoA + NADP+ <=> Acetoacetyl-CoA + NADPH + H+ (R01976, EC 1.1.1.157). Catalysed by 3-hydroxybutyryl-CoA dehydrogenase: RTCIAT899_CH16345, RTCIAT899_PB02050.
(S)-3-Hydroxybutanoyl-CoA <=> (R)-3-Hydroxybutanoyl-CoA (R03276, EC 5.1.2.3). Catalysed by 3-hydroxyacyl-CoA dehydrogenase / enoyl-CoA hydratase / 3-hydroxybutyryl-CoA epimerase: RTCIAT899_CH03060.
(R)-3-Hydroxybutanoyl-CoA <=> Poly-beta-hydroxybutyrate. n (R)-3-Hydroxybutanoyl-CoA <=> Poly-beta-hydroxybutyrate + n CoA (R04254, EC 2.3.1.304). Catalysed by poly[(R)-3-hydroxyalkanoate] polymerase subunit PhaC: RTCIAT899_CH08060.
Poly-beta-hydroxybutyrate <=> (R)-3-((R)-3-Hydroxybutanoyloxy)butanoate. Poly-beta-hydroxybutyrate + H2O <=> Poly[(R)-3-hydroxybutanoate]x + (R)-3-((R)-3-Hydroxybutanoyloxy)butanoate (R05118, EC 3.1.1.75). Catalysed by poly(3-hydroxybutyrate) depolymerase: RTCIAT899_CH00090.
3-Oxopropanoate <=> beta-Alanine. L-Alanine + 3-Oxopropanoate <=> Pyruvate + beta-Alanine (R00907, EC 2.6.1.18). Catalysed by beta-alanine--pyruvate transaminase: RTCIAT899_CH13040.
3-Oxopropanoate <=> beta-Alanine. beta-Alanine + 2-Oxoglutarate <=> 3-Oxopropanoate + L-Glutamate (R00908, EC 2.6.1.19). Catalysed by 4-aminobutyrate aminotransferase: gabT; 4-aminobutyrate aminotransferase / (S)-3-amino-2-methylpropionate transaminase / 5-aminovalerate transaminase: RTCIAT899_CH17390.
2,5-Dichloro-4-oxohex-2-enedioate <=> 2,5-Dichloro-carboxymethylenebut-2-en-4-olide. 2,5-Dichloro-carboxymethylenebut-2-en-4-olide + H2O <=> 2,5-Dichloro-4-oxohex-2-enedioate (R06835, EC 3.1.1.45). Catalysed by carboxymethylenebutenolidase: RTCIAT899_CH03760.
Fumarate <=> L-Aspartate. L-Aspartate <=> Fumarate + Ammonia (R00490, EC 4.3.1.1). Catalysed by aspartate ammonia-lyase: aspA (RTCIAT899_PC03515).
L-Glutamate <=> L-Glutamine. L-Glutamine + H2O <=> L-Glutamate + Ammonia (R00256, EC 3.5.1.2, 6.3.5.5). Catalysed by glutaminase: RTCIAT899_CH09870; carbamoyl-phosphate synthase large subunit: carB; carbamoyl-phosphate synthase small subunit: carA; phosphoribosylformylglycinamidine synthase subunit PurQ / glutaminase: purQ.
L-Glutamate <=> D-Glutamate (R00260, EC 5.1.1.3). Catalysed by glutamate racemase: murI (RTCIAT899_CH09900).
2-Oxoglutarate <=> L-Glutamate. 2 L-Glutamate + NADP+ <=> L-Glutamine + 2-Oxoglutarate + NADPH + H+ (R00114, EC 1.4.1.13). Catalysed by glutamate synthase (NADPH) large chain: RTCIAT899_CH15155; glutamate synthase (NADPH) small chain: RTCIAT899_CH15150.
L-Glutamate <=> (S)-1-Pyrroline-5-carboxylate. (S)-1-Pyrroline-5-carboxylate + NAD+ + 2 H2O <=> L-Glutamate + NADH + H+ (R00707, EC 1.2.1.88). Catalysed by RHH-type transcriptional regulator, proline utilization regulon repressor / proline dehydrogenase / delta 1-pyrroline-5-carboxylate dehydrogenase: putA.
2-Oxoglutarate <=> L-Glutamate. L-Glutamate + NAD+ + H2O <=> 2-Oxoglutarate + Ammonia + NADH + H+ (R00243, EC 1.4.1.2, 1.4.1.3). Catalysed by glutamate dehydrogenase (NAD(P)+): RTCIAT899_PB01940; glutamate dehydrogenase: RTCIAT899_CH18660.
Glyoxylate <=> 2-Hydroxy-3-oxopropanoate. 2 Glyoxylate <=> 2-Hydroxy-3-oxopropanoate + CO2 (R00013, EC 4.1.1.47). Catalysed by tartronate-semialdehyde synthase: gcl (RTCIAT899_PC01470).
Glyoxylate <=> Glycolate. Glycolate + NADP+ <=> Glyoxylate + NADPH + H+ (R00465, EC 1.1.1.79). Catalysed by glyoxylate/hydroxypyruvate reductase: RTCIAT899_CH01135, RTCIAT899_PC08325.
(4R)-4-Hydroxy-2-oxoglutarate <=> L-erythro-4-Hydroxyglutamate. L-erythro-4-Hydroxyglutamate + 2-Oxoglutarate <=> (4R)-4-Hydroxy-2-oxoglutarate + L-Glutamate (R05052, EC 2.6.1.1). Catalysed by aspartate aminotransferase: RTCIAT899_CH12570, RTCIAT899_CH14175, aspC.
L-erythro-4-Hydroxyglutamate <=> L-1-Pyrroline-3-hydroxy-5-carboxylate. L-1-Pyrroline-3-hydroxy-5-carboxylate + NAD+ + 2 H2O <=> L-erythro-4-Hydroxyglutamate + NADH + H+ (R04444, EC 1.2.1.88). Catalysed by RHH-type transcriptional regulator, proline utilization regulon repressor / proline dehydrogenase / delta 1-pyrroline-5-carboxylate dehydrogenase: putA.
L-erythro-4-Hydroxyglutamate <=> L-1-Pyrroline-3-hydroxy-5-carboxylate. L-1-Pyrroline-3-hydroxy-5-carboxylate + NADP+ + 2 H2O <=> L-erythro-4-Hydroxyglutamate + NADPH + H+ (R04445, EC 1.2.1.88). Catalysed by RHH-type transcriptional regulator, proline utilization regulon repressor / proline dehydrogenase / delta 1-pyrroline-5-carboxylate dehydrogenase: putA.
L-erythro-4-Hydroxyglutamate <=> L-4-Hydroxyglutamate semialdehyde. L-erythro-4-Hydroxyglutamate + NADH + H+ <=> L-4-Hydroxyglutamate semialdehyde + NAD+ + H2O (R05051, EC 1.2.1.88). Catalysed by RHH-type transcriptional regulator, proline utilization regulon repressor / proline dehydrogenase / delta 1-pyrroline-5-carboxylate dehydrogenase: putA.
(4R)-4-Hydroxy-2-oxoglutarate <=> L-erythro-4-Hydroxyglutamate. D-Aspartate + (4R)-4-Hydroxy-2-oxoglutarate <=> Oxaloacetate + L-erythro-4-Hydroxyglutamate (R05053, EC 2.6.1.21). Catalysed by D-alanine transaminase: RTCIAT899_CH08685.
Glyoxylate <=> Glycolate. Glycolate + Acceptor <=> Glyoxylate + Reduced acceptor (R00476, EC 1.1.99.14). Catalysed by glycolate dehydrogenase FAD-linked subunit: RTCIAT899_CH03845; glycolate dehydrogenase FAD-binding subunit: RTCIAT899_CH03850; glycolate dehydrogenase iron-sulfur subunit: RTCIAT899_CH03855.
Pyridoxine <=> Pyridoxine phosphate. ATP + Pyridoxine <=> ADP + Pyridoxine phosphate (R01909, EC 2.7.1.35). Catalysed by pyridoxine kinase: RTCIAT899_CH18665.
Hydroxypyruvate <=> 2-Hydroxy-3-oxopropanoate (R01394, EC 5.3.1.22). Catalysed by hydroxypyruvate isomerase: RTCIAT899_CH00435, hyi (RTCIAT899_PC01465).
Glycine <=> L-2-Amino-3-oxobutanoic acid. Acetyl-CoA + Glycine <=> CoA + L-2-Amino-3-oxobutanoic acid (R00371, EC 2.3.1.29). Catalysed by glycine C-acetyltransferase: kbl (RTCIAT899_CH12405).
Glycine <=> L-Threonine. L-Threonine <=> Glycine + Acetaldehyde (R00751, EC 4.1.2.48). Catalysed by threonine aldolase: RTCIAT899_CH15165.
L-Threonine <=> L-2-Amino-3-oxobutanoic acid. L-Threonine + NAD+ <=> L-2-Amino-3-oxobutanoic acid + NADH + H+ (R01465, EC 1.1.1.103). Catalysed by threonine 3-dehydrogenase: tdh (RTCIAT899_CH12400).
L-Aspartate <=> D-Aspartate (R00491, EC 5.1.1.13). Catalysed by aspartate racemase: RTCIAT899_CH10920, RTCIAT899_PA00305.
Pyruvate <=> (S)-Lactate. (S)-Lactate + 2 Ferricytochrome c <=> Pyruvate + 2 Ferrocytochrome c + 2 H+ (R00196, EC 1.1.2.3). Catalysed by L-lactate dehydrogenase (cytochrome): RTCIAT899_CH09890, RTCIAT899_CH13230.
Acetate <=> Acetyl adenylate. ATP + Acetate <=> Diphosphate + Acetyl adenylate (R00316, EC 6.2.1.1). Catalysed by acetyl-CoA synthetase: RTCIAT899_CH16250, acsA.
Acetyl adenylate <=> Acetyl-CoA. Acetyl adenylate + CoA <=> AMP + Acetyl-CoA (R00236, EC 6.2.1.1). Catalysed by acetyl-CoA synthetase: RTCIAT899_CH16250, acsA.
Acetaldehyde <=> Acetate. Acetaldehyde + NAD+ + H2O <=> Acetate + NADH + H+ (R00710, EC 1.2.1.3). Catalysed by aldehyde dehydrogenase (NAD+): RTCIAT899_PC00075, RTCIAT899_PC01250, RTCIAT899_PC06200, RTCIAT899_PC08335.
Acetaldehyde <=> Acetate. Acetaldehyde + NADP+ + H2O <=> Acetate + NADPH + H+ (R00711, EC 1.2.1.-). Catalysed by aldehyde dehydrogenase: RTCIAT899_PC06775.
Methylphosphonate <=> alpha-D-Ribose 1-methylphosphonate 5-triphosphate. ATP + Methylphosphonate <=> alpha-D-Ribose 1-methylphosphonate 5-triphosphate + Adenine (R10185, EC 2.7.8.37). Catalysed by alpha-D-ribose 1-methylphosphonate 5-triphosphate synthase subunit PhnL: phnL (RTCIAT899_CH01040); alpha-D-ribose 1-methylphosphonate 5-triphosphate synthase subunit PhnI: phnI (RTCIAT899_CH01055); alpha-D-ribose 1-methylphosphonate 5-triphosphate synthase subunit PhnH: phnH (RTCIAT899_CH01060); alpha-D-ribose 1-methylphosphonate 5-triphosphate synthase subunit PhnG: phnG (RTCIAT899_CH01065).
alpha-D-Ribose 1-methylphosphonate 5-triphosphate <=> alpha-D-Ribose 1-methylphosphonate 5-phosphate. alpha-D-Ribose 1-methylphosphonate 5-triphosphate + H2O <=> alpha-D-Ribose 1-methylphosphonate 5-phosphate + Diphosphate (R10186, EC 3.6.1.63). Catalysed by alpha-D-ribose 1-methylphosphonate 5-triphosphate diphosphatase: phnM1 (RTCIAT899_CH01000), phnM2 (RTCIAT899_CH06325), RTCIAT899_PC03680.
alpha-D-Ribose 1-methylphosphonate 5-phosphate <=> alpha-D-Ribose 1,2-cyclic phosphate 5-phosphate. alpha-D-Ribose 1-methylphosphonate 5-phosphate + S-Adenosyl-L-methionine + Reduced acceptor <=> alpha-D-Ribose 1,2-cyclic phosphate 5-phosphate + Methane + L-Methionine + 5'-Deoxyadenosine + Acceptor (R10204, EC 4.7.1.1). Catalysed by alpha-D-ribose 1-methylphosphonate 5-phosphate C-P lyase: phnJ (RTCIAT899_CH01050).
alpha-D-Ribose 1,2-cyclic phosphate 5-phosphate <=> D-Ribose 1,5-bisphosphate. alpha-D-Ribose 1,2-cyclic phosphate 5-phosphate + H2O <=> D-Ribose 1,5-bisphosphate (R10205, EC 3.1.4.55). Catalysed by phosphoribosyl 1,2-cyclic phosphate phosphodiesterase: RTCIAT899_CH09105.
D-Ribose 1,5-bisphosphate <=> 5-Phospho-alpha-D-ribose 1-diphosphate. D-Ribose 1,5-bisphosphate + ATP <=> 5-Phospho-alpha-D-ribose 1-diphosphate + ADP (R06836, EC 2.7.4.23). Catalysed by ribose 1,5-bisphosphokinase: phnN (RTCIAT899_CH00995).
Pyruvate <=> (R)-Lactate. (R)-Lactate + 2 Ferricytochrome c <=> Pyruvate + 2 Ferrocytochrome c + 2 H+ (R00197, EC 1.1.2.4). Catalysed by D-lactate dehydrogenase (cytochrome): RTCIAT899_CH11105, RTCIAT899_PC05945.
Pyruvate <=> Acetyl-CoA. Pyruvate + CoA + NAD+ <=> Acetyl-CoA + CO2 + NADH + H+ (R00209, EC 1.2.1.104). Catalysed by pyruvate dehydrogenase E1 component subunit alpha: RTCIAT899_CH08595; pyruvate dehydrogenase E1 component subunit beta: RTCIAT899_CH08600; dihydrolipoyl dehydrogenase: RTCIAT899_CH08615, RTCIAT899_CH16795; pyruvate dehydrogenase E2 component (dihydrolipoyllysine-residue acetyltransferase): RTCIAT899_CH08605.
Pyruvate <=> L-Cysteine. L-Cysteine + H2O <=> Hydrogen sulfide + Pyruvate + Ammonia (R00782, EC 4.4.1.13). Catalysed by cysteine-S-conjugate beta-lyase: metC; cysteine-S-conjugate beta-lyase: RTCIAT899_PB00790.
L-Cystine <=> Thiocysteine. L-Cystine + H2O <=> Pyruvate + Ammonia + Thiocysteine (R02408, EC 4.4.1.13). Catalysed by cysteine-S-conjugate beta-lyase: metC; cysteine-S-conjugate beta-lyase: RTCIAT899_PB00790.
L-Cysteate <=> 3-Sulfopyruvate. L-Cysteate + 2-Oxoglutarate <=> 3-Sulfopyruvate + L-Glutamate (R02433, EC 2.6.1.1). Catalysed by aspartate aminotransferase: RTCIAT899_CH12570, RTCIAT899_CH14175, aspC.
Pyruvate <=> D-Alanine. D-Alanine + 2-Oxoglutarate <=> Pyruvate + D-Glutamate (R01148, EC 2.6.1.21). Catalysed by D-alanine transaminase: RTCIAT899_CH08685.
D-Alanine <=> D-Alanyl-D-alanine. ATP + 2 D-Alanine <=> ADP + Orthophosphate + D-Alanyl-D-alanine (R01150, EC 6.3.2.4). Catalysed by D-alanine-D-alanine ligase: ddlB (RTCIAT899_CH11335), RTCIAT899_CH15900.
Pyruvate <=> D-Alanine. D-Amino acid + Pyruvate <=> 2-Oxo acid + D-Alanine (R01344, EC 2.6.1.21). Catalysed by D-alanine transaminase: RTCIAT899_CH08685.
Pyruvate <=> Mercaptopyruvate. Mercaptopyruvate + Thioredoxin <=> Hydrogen sulfide + Pyruvate + Thioredoxin disulfide (R03105, EC 2.8.1.2). Catalysed by thiosulfate/3-mercaptopyruvate sulfurtransferase: RTCIAT899_CH07760.
Pyruvate <=> Acetate. Pyruvate + Ubiquinone + H2O <=> Acetate + Ubiquinol + CO2 (R03145, EC 1.2.5.1). Catalysed by pyruvate dehydrogenase (quinone): RTCIAT899_CH11990.
3-Sulfinylpyruvate <=> 3-Sulfino-L-alanine. 3-Sulfino-L-alanine + 2-Oxoglutarate <=> 3-Sulfinylpyruvate + L-Glutamate (R02619, EC 2.6.1.1). Catalysed by aspartate aminotransferase: RTCIAT899_CH12570, RTCIAT899_CH14175, aspC.
L-Cysteine + [Enzyme]-cysteine <=> [Enzyme]-S-sulfanylcysteine. [Enzyme]-cysteine + L-Cysteine <=> [Enzyme]-S-sulfanylcysteine + L-Alanine (R07460, EC 2.8.1.7). Catalysed by cysteine desulfurase: RTCIAT899_CH09640, nifS (RTCIAT899_PB01455).
Mercaptopyruvate <=> L-Cysteine. L-Cysteine + 2-Oxoglutarate <=> Mercaptopyruvate + Glutamate (R00896, EC 2.6.1.1). Catalysed by aspartate aminotransferase: RTCIAT899_CH12570, RTCIAT899_CH14175, aspC.
Methylglyoxal <=> Hydroxyacetone. Methylglyoxal + NADH + H+ <=> Hydroxyacetone + NAD+ (R10718, EC 1.1.1.-). Catalysed by methylglyoxal reductase: RTCIAT899_PC00410.
Phosphoenolpyruvate <=> Pyruvate. Nucleoside triphosphate + Pyruvate <=> NDP + Phosphoenolpyruvate (R02320, EC 2.7.1.40). Catalysed by pyruvate kinase: pyk.
Oxaloacetate <=> L-Aspartate. L-Aspartate + H2O + Oxygen <=> Oxaloacetate + Ammonia + Hydrogen peroxide (R00357, EC 1.4.3.16). Catalysed by L-aspartate oxidase: nadB.
Glyoxylate <=> Glycolate. Glycolate + NAD+ <=> Glyoxylate + NADH + H+ (R00717, EC 1.1.1.26). Catalysed by glyoxylate reductase: RTCIAT899_CH00720.
2-Oxoglutarate <=> Succinyl-CoA. 2-Oxoglutarate + CoA + NAD+ <=> Succinyl-CoA + CO2 + NADH + H+ (R08549, EC 1.2.1.105). Catalysed by 2-oxoglutarate dehydrogenase E1 component: sucA; dihydrolipoyl dehydrogenase: RTCIAT899_CH08615, RTCIAT899_CH16795; 2-oxoglutarate dehydrogenase E2 component (dihydrolipoamide succinyltransferase): sucB, RTCIAT899_PC02370.
D-Glutamate <=> D-Glutamine. D-Glutamine + H2O <=> D-Glutamate + Ammonia (R01579, EC 3.5.1.2). Catalysed by glutaminase: RTCIAT899_CH09870; phosphoribosylformylglycinamidine synthase subunit PurQ / glutaminase: purQ.
Long-chain acyl-[acyl-carrier protein] <=> 5'-Methylthioadenosine. Acyl-[acyl-carrier protein] + S-Adenosyl-L-methionine <=> Acyl-carrier protein + 5'-Methylthioadenosine + N-Acyl-L-homoserine lactone (R08940, EC 2.3.1.184). Catalysed by acyl homoserine lactone synthase: traIa (RTCIAT899_PA01110), traIb (RTCIAT899_PB02960).
Succinate semialdehyde <=> 2,4-Dihydroxyhept-2-enedioate. Succinate semialdehyde + Pyruvate <=> 2,4-Dihydroxyhept-2-enedioate (R01647, EC 4.1.2.52). Catalysed by 4-hydroxy-2-oxoheptanedioate aldolase: RTCIAT899_CH14170, RTCIAT899_PC02915, hpaI1 (RTCIAT899_PC03835), hpaI2 (RTCIAT899_PC07970).
2-Hydroxy-6-oxoocta-2,4,7-trienoate <=> 3-Vinylcatechol. 3-Vinylcatechol + Oxygen <=> 2-Hydroxy-6-oxoocta-2,4,7-trienoate (R05404, EC 1.13.11.2). Catalysed by catechol 2,3-dioxygenase: RTCIAT899_CH05315.
2-Methylpropanoyl-CoA <=> 2-Methylprop-2-enoyl-CoA. 2-Methylpropanoyl-CoA + Acceptor <=> 2-Methylprop-2-enoyl-CoA + Reduced acceptor (R02661, EC 1.3.8.7). Catalysed by acyl-CoA dehydrogenase: RTCIAT899_CH14275, RTCIAT899_CH17835, RTCIAT899_PC04730.
2-Methylprop-2-enoyl-CoA <=> (S)-3-Hydroxyisobutyryl-CoA. 2-Methylprop-2-enoyl-CoA + H2O <=> (S)-3-Hydroxyisobutyryl-CoA (R04224, EC 4.2.1.17). Catalysed by enoyl-CoA hydratase: RTCIAT899_CH02205; 3-hydroxyacyl-CoA dehydrogenase / enoyl-CoA hydratase / 3-hydroxybutyryl-CoA epimerase: RTCIAT899_CH03060.
(S)-3-Hydroxyisobutyrate <=> (S)-Methylmalonate semialdehyde. (S)-3-Hydroxyisobutyrate + NAD+ <=> (S)-Methylmalonate semialdehyde + NADH + H+ (R05066, EC 1.1.1.31). Catalysed by 3-hydroxyisobutyrate dehydrogenase: mmsB (RTCIAT899_CH03135), RTCIAT899_CH15005.
(S)-Methylmalonate semialdehyde <=> Propanoyl-CoA. (S)-Methylmalonate semialdehyde + CoA + NAD+ <=> Propanoyl-CoA + CO2 + NADH + H+ (R00935, EC 1.2.1.27). Catalysed by malonate-semialdehyde dehydrogenase (acetylating) / methylmalonate-semialdehyde dehydrogenase: mmsA.
(S)-Methylmalonate semialdehyde <=> Methylmalonate. (S)-Methylmalonate semialdehyde + NAD+ + H2O <=> Methylmalonate + NADH + H+ (R03869, EC 1.2.1.3). Catalysed by aldehyde dehydrogenase (NAD+): RTCIAT899_PC00075, RTCIAT899_PC01250, RTCIAT899_PC06200, RTCIAT899_PC08335.
(S)-Methylmalonate semialdehyde <=> L-3-Aminoisobutanoate. L-Alanine + (S)-Methylmalonate semialdehyde <=> Pyruvate + L-3-Aminoisobutanoate (R04187, EC 2.6.1.18). Catalysed by beta-alanine--pyruvate transaminase: RTCIAT899_CH13040.
(S)-Methylmalonate semialdehyde <=> L-3-Aminoisobutanoate. L-3-Aminoisobutanoate + 2-Oxoglutarate <=> (S)-Methylmalonate semialdehyde + L-Glutamate (R04188, EC 2.6.1.22). Catalysed by 4-aminobutyrate aminotransferase / (S)-3-amino-2-methylpropionate transaminase / 5-aminovalerate transaminase: RTCIAT899_CH17390.
D-Phenylalanine <=> Phenylpyruvate. D-Phenylalanine + H2O + Quinone <=> Phenylpyruvate + Ammonia + Hydroquinone (R01374, EC 1.4.5.1). Catalysed by D-amino-acid dehydrogenase: RTCIAT899_PC01030, RTCIAT899_PC06970.
D-Phenylalanine <=> Phenylpyruvate. D-Phenylalanine + 2-Oxoglutarate <=> Phenylpyruvate + D-Glutamate (R01582, EC 2.6.1.21). Catalysed by D-alanine transaminase: RTCIAT899_CH08685.
2-Phenylacetamide <=> Phenylacetic acid. 2-Phenylacetamide + H2O <=> Phenylacetic acid + Ammonia (R02540, EC 3.5.1.4). Catalysed by amidase: RTCIAT899_PC01260, RTCIAT899_PC03135, RTCIAT899_PC03600.
3-Fumarylpyruvate <=> Fumarate + Pyruvate. 3-Fumarylpyruvate + H2O <=> Fumarate + Pyruvate (R01085, EC 3.7.1.20). Catalysed by fumarylpyruvate hydrolase: RTCIAT899_CH10480.
L-Phenylalanine <=> N-Acetyl-L-phenylalanine. Acetyl-CoA + L-Phenylalanine <=> CoA + N-Acetyl-L-phenylalanine (R00693, EC 2.3.1.53). Catalysed by L-phenylalanine/L-methionine N-acetyltransferase: RTCIAT899_CH11285.
L-Phenylalanine <=> 2-Phenylacetamide. L-Phenylalanine + Oxygen <=> 2-Phenylacetamide + CO2 (R00698, EC 1.11.1.21). Catalysed by catalase-peroxidase: katG (RTCIAT899_PC06735).
L-Phenylalanine <=> Phenethylamine. L-Phenylalanine <=> Phenethylamine + CO2 (R00699, EC 4.1.1.28). Catalysed by aromatic-L-amino-acid/L-tryptophan decarboxylase: RTCIAT899_CH00080, RTCIAT899_CH03350.
4-Hydroxyphenylacetate <=> 3,4-Dihydroxyphenylacetate. 4-Hydroxyphenylacetate + Oxygen + NADH + H+ <=> 3,4-Dihydroxyphenylacetate + NAD+ + H2O (R02698, EC 1.14.14.9). Catalysed by 4-hydroxyphenylacetate 3-monooxygenase: RTCIAT899_PC03915.
Mandelonitrile <=> Prunasin. Prunasin + H2O <=> Mandelonitrile + D-Glucose (R02558, EC 3.2.1.21). Catalysed by beta-glucosidase: RTCIAT899_PA00835, RTCIAT899_PC05495, RTCIAT899_PC08655; beta-glucosidase: RTCIAT899_CH15530.
Prunasin <=> Amygdalin. Prunasin + D-Glucose <=> Amygdalin + H2O (R02985, EC 3.2.1.21). Catalysed by beta-glucosidase: RTCIAT899_PA00835, RTCIAT899_PC05495, RTCIAT899_PC08655; beta-glucosidase: RTCIAT899_CH15530.
Quercetin <=> Isoquercitrin. Isoquercitrin + H2O <=> Quercetin + beta-D-Glucose (R13065, EC 3.2.1.21). Catalysed by beta-glucosidase: RTCIAT899_PA00835, RTCIAT899_PC05495, RTCIAT899_PC08655; beta-glucosidase: RTCIAT899_CH15530.
4-Coumaryl alcohol <=> p-Hydroxyphenyl lignin (R04007, EC 1.11.1.21). Catalysed by catalase-peroxidase: katG.
Coniferyl alcohol <=> Guaiacyl lignin (R02596, EC 1.11.1.21). Catalysed by catalase-peroxidase: katG.
Sinapyl alcohol <=> Syringyl lignin (R03919, EC 1.11.1.21). Catalysed by catalase-peroxidase: katG.
Itaconate <=> Itaconyl-CoA. ATP + Itaconate + CoA <=> ADP + Orthophosphate + Itaconyl-CoA (R02404, EC 6.2.1.5). Catalysed by succinyl-CoA synthetase alpha subunit: sucD; succinyl-CoA synthetase beta subunit: RTCIAT899_CH16840.
Itaconate <=> Itaconyl-CoA. Succinyl-CoA + Itaconate <=> Succinate + Itaconyl-CoA (R02407, EC 2.8.3.-). Catalysed by itaconate CoA-transferase: RTCIAT899_PC09580.
Glycerone phosphate <=> Methylglyoxal. Glycerone phosphate <=> Methylglyoxal + Orthophosphate (R01016, EC 4.2.3.3). Catalysed by methylglyoxal synthase: mgsA (RTCIAT899_CH01095).
2-Deoxy-5-keto-D-gluconic acid 6-phosphate <=> 2-Deoxy-5-keto-D-gluconic acid. 2-Deoxy-5-keto-D-gluconic acid + ATP <=> 2-Deoxy-5-keto-D-gluconic acid 6-phosphate + ADP (R05661, EC 2.7.1.92). Catalysed by 5-dehydro-2-deoxygluconokinase: RTCIAT899_CH05715.
D-Fructose 6-phosphate <=> D-Fructose 1,6-bisphosphate. Diphosphate + D-Fructose 6-phosphate <=> Orthophosphate + D-Fructose 1,6-bisphosphate (R00764, EC 2.7.1.90). Catalysed by diphosphate-dependent phosphofructokinase: pfp (RTCIAT899_CH11435).
D-Ribulose 5-phosphate <=> D-Ribulose. ATP + D-Ribulose <=> ADP + D-Ribulose 5-phosphate (R01526, EC 2.7.1.47). Catalysed by D-ribulokinase: RTCIAT899_CH15745, RTCIAT899_PC04660; D-ribulokinase: RTCIAT899_PC06110.
D-Ribulose <=> Ribitol. Ribitol + NAD+ <=> D-Ribulose + NADH + H+ (R01895, EC 1.1.1.56). Catalysed by ribitol 2-dehydrogenase: RTCIAT899_PC02665, RTCIAT899_PC04655.
GTP <=> GMP. GTP + H2O <=> GMP + Diphosphate (R00426, EC 3.6.1.9). Catalysed by nucleoside triphosphate diphosphatase: RTCIAT899_CH08700.
GTP <=> Guanosine 3'-diphosphate 5'-triphosphate. ATP + GTP <=> AMP + Guanosine 3'-diphosphate 5'-triphosphate (R00429, EC 2.7.6.5). Catalysed by GTP diphosphokinase / guanosine-3',5'-bis(diphosphate) 3'-diphosphatase: RTCIAT899_CH05795.
Guanosine 3'-diphosphate 5'-triphosphate <=> Guanosine 3',5'-bis(diphosphate). Guanosine 3'-diphosphate 5'-triphosphate + H2O <=> Guanosine 3',5'-bis(diphosphate) + Orthophosphate (R03409, EC 3.6.1.11, 3.6.1.40). Catalysed by exopolyphosphatase / guanosine-5'-triphosphate,3'-diphosphate pyrophosphatase: RTCIAT899_CH03725, RTCIAT899_CH06355.
Guanosine 3',5'-bis(diphosphate) <=> GDP. Guanosine 3',5'-bis(diphosphate) + H2O <=> GDP + Diphosphate (R00336, EC 3.1.7.2). Catalysed by GTP diphosphokinase / guanosine-3',5'-bis(diphosphate) 3'-diphosphatase: RTCIAT899_CH05795.
GDP <=> GTP. GTP + Pyruvate <=> GDP + Phosphoenolpyruvate (R00430, EC 2.7.1.40). Catalysed by pyruvate kinase: pyk.
GTP <=> 3',5'-Cyclic GMP. GTP <=> 3',5'-Cyclic GMP + Diphosphate (R00434, EC 4.6.1.1). Catalysed by adenylate cyclase: RTCIAT899_CH05850, RTCIAT899_CH06365, RTCIAT899_CH09850, RTCIAT899_CH14300, RTCIAT899_PC05220, RTCIAT899_PC07280, RTCIAT899_PC07300, RTCIAT899_PC08080, RTCIAT899_PC09570.
Guanine <=> GMP. GMP + Diphosphate <=> Guanine + 5-Phospho-alpha-D-ribose 1-diphosphate (R01229, EC 2.4.2.22, 2.4.2.8). Catalysed by hypoxanthine phosphoribosyltransferase: hpt (RTCIAT899_CH16385); xanthine phosphoribosyltransferase: RTCIAT899_CH07665.
Xanthine <=> Xanthosine 5'-phosphate. Xanthosine 5'-phosphate + Diphosphate <=> Xanthine + 5-Phospho-alpha-D-ribose 1-diphosphate (R02142, EC 2.4.2.22, 2.4.2.8). Catalysed by hypoxanthine phosphoribosyltransferase: hpt; xanthine phosphoribosyltransferase: RTCIAT899_CH07665.
Xanthosine 5'-phosphate <=> Xanthosine. Xanthosine 5'-phosphate + H2O <=> Xanthosine + Orthophosphate (R02719, EC 3.1.3.5). Catalysed by 5'/3'-nucleotidase: surE; 5'-nucleotidase / UDP-sugar diphosphatase: RTCIAT899_CH15090.
Xanthosine <=> Xanthine. Xanthosine + Orthophosphate <=> Xanthine + alpha-D-Ribose 1-phosphate (R02297, EC 2.4.2.1). Catalysed by purine-nucleoside phosphorylase: RTCIAT899_CH01275.
dGTP <=> dGMP. dGTP + H2O <=> dGMP + Diphosphate (R01855, EC 3.6.1.-). Catalysed by XTP/dITP diphosphohydrolase: RTCIAT899_CH02235.
dGTP <=> Deoxyguanosine. dGTP + H2O <=> Deoxyguanosine + Triphosphate (R01856, EC 3.1.5.1). Catalysed by dGTPase: RTCIAT899_CH07890.
Deoxyguanosine <=> dGMP. dGMP + H2O <=> Deoxyguanosine + Orthophosphate (R01968, EC 3.1.3.5, 3.1.3.89). Catalysed by 5'/3'-nucleotidase: surE; 5'-nucleotidase: RTCIAT899_CH05885; 5'-nucleotidase / UDP-sugar diphosphatase: RTCIAT899_CH15090.
Deoxyguanosine <=> Guanine. Deoxyguanosine + Orthophosphate <=> Guanine + 2-Deoxy-D-ribose 1-phosphate (R01969, EC 2.4.2.1). Catalysed by purine-nucleoside phosphorylase: RTCIAT899_CH01275.
Dihydrofolate <=> Folate. Dihydrofolate + NAD+ <=> Folate + NADH + H+ (R02235, EC 1.5.1.3). Catalysed by dihydrofolate reductase: folA.
Folate <=> Tetrahydrofolate. Tetrahydrofolate + 2 NAD+ <=> Folate + 2 NADH + 2 H+ (R00937, EC 1.5.1.3). Catalysed by dihydrofolate reductase: folA.
Tetrahydrofolate <=> 10-Formyltetrahydrofolate. 10-Formyltetrahydrofolate + H2O <=> Formate + Tetrahydrofolate (R00944, EC 3.5.1.10). Catalysed by formyltetrahydrofolate deformylase: RTCIAT899_CH01450, RTCIAT899_PC09290.
Folinic acid <=> 5,10-Methenyltetrahydrofolate. ATP + Folinic acid + H+ <=> ADP + Orthophosphate + 5,10-Methenyltetrahydrofolate (R02301, EC 6.3.3.2). Catalysed by 5-formyltetrahydrofolate cyclo-ligase: RTCIAT899_CH14725, RTCIAT899_PC01810.
Tetrahydrofolate <=> 10-Formyltetrahydrofolate. L-Methionyl-tRNA + 10-Formyltetrahydrofolate <=> Tetrahydrofolate + N-Formylmethionyl-tRNA (R03940, EC 2.1.2.9). Catalysed by methionyl-tRNA formyltransferase: fmt (RTCIAT899_CH02500).
Tetrahydrofolate <=> 5,10-Methenyltetrahydrofolate. 5'-Phosphoribosylglycinamide + 5,10-Methenyltetrahydrofolate + H2O <=> 5'-Phosphoribosyl-N-formylglycinamide + Tetrahydrofolate (R04326, EC 2.1.2.2). Catalysed by phosphoribosylglycinamide formyltransferase 1: RTCIAT899_CH05670, purN.
Folate <=> Tetrahydrofolate. Tetrahydrofolate + 2 NADP+ <=> Folate + 2 NADPH + 2 H+ (R00940, EC 1.5.1.3). Catalysed by dihydrofolate reductase: folA.
Dihydrofolate <=> Folate. Dihydrofolate + NADP+ <=> Folate + NADPH + H+ (R02236, EC 1.5.1.3). Catalysed by dihydrofolate reductase: folA.
L-Methionine <=> Methanethiol. O-Acetyl-L-homoserine + Methanethiol <=> L-Methionine + Acetate (R00651, EC 2.5.1.49). Catalysed by O-acetylhomoserine (thiol)-lyase: RTCIAT899_CH06700.
Thiosulfate <=> Sulfite. Thiosulfate + Cyanide ion <=> Sulfite + Thiocyanate (R01931, EC 2.8.1.1). Catalysed by thiosulfate/3-mercaptopyruvate sulfurtransferase: RTCIAT899_CH07760.
AMP <=> Adenine. AMP + H2O <=> Adenine + D-Ribose 5-phosphate (R00182, EC 3.2.2.4). Catalysed by AMP nucleosidase: amn (RTCIAT899_CH05645).
Adenosine <=> Adenine. Adenosine + Orthophosphate <=> Adenine + alpha-D-Ribose 1-phosphate (R01561, EC 2.4.2.1). Catalysed by purine-nucleoside phosphorylase: RTCIAT899_CH01275; purine-nucleoside/S-methyl-5'-thioadenosine phosphorylase / adenosine deaminase: RTCIAT899_CH12665.
AMP <=> Adenine. AMP + Diphosphate <=> Adenine + 5-Phospho-alpha-D-ribose 1-diphosphate (R00190, EC 2.4.2.7). Catalysed by adenine phosphoribosyltransferase: apt (RTCIAT899_CH12750).
ATP <=> AMP. ATP + H2O <=> AMP + Diphosphate (R00087, EC 3.6.1.9). Catalysed by nucleoside triphosphate diphosphatase: RTCIAT899_CH08700.
ATP <=> 3',5'-Cyclic AMP. ATP <=> 3',5'-Cyclic AMP + Diphosphate (R00089, EC 4.6.1.1). Catalysed by adenylate cyclase: RTCIAT899_CH05850, RTCIAT899_CH06365, RTCIAT899_CH09850, RTCIAT899_CH14300, RTCIAT899_PC05220, RTCIAT899_PC07280, RTCIAT899_PC07300, RTCIAT899_PC08080, RTCIAT899_PC09570.
dATP <=> dADP. dATP + Pyruvate <=> dADP + Phosphoenolpyruvate (R01138, EC 2.7.1.40). Catalysed by pyruvate kinase: pyk.
dADP <=> dAMP. ATP + dAMP <=> ADP + dADP (R01547, EC 2.7.4.3). Catalysed by adenylate kinase: RTCIAT899_CH07520.
